One subsystem of AGORA2 Escherichia coli 2719100, a genome-scale metabolic model of Escherichia coli 2719100, version 2.01: 87 reactions and 71 genes.

1. 2,3-Cyclic UMP 3-nucleotidohydrolase, EC 3.1.4.16
   2,3-cyclic UMP(1-) + H2O -> 3-UMP(2-) + H+  (cytosol)
   Genes: EC2719100_RS26280

2. 2,3-Cyclic CMP 3-nucleotidohydrolase, EC 3.1.4.16
   2,3-Cyclic CMP + H2O -> 3-cmp + H+  (cytosol)
   Genes: EC2719100_RS26280

3. 2,3-Cyclic AMP 3-nucleotidohydrolase, EC 3.1.4.16
   2,3-Cyclic AMP + H2O -> 3-AMP(2-) + H+  (cytosol)
   Genes: EC2719100_RS26280

4. 2,3-Cyclic GMP 3-nucleotidohydrolase, EC 3.1.4.16
   2,3-Cyclic GMP + H2O -> 3-GMP + H+  (cytosol)
   Genes: EC2719100_RS26280

5. Adenylate Kinase, EC 2.7.4.3
   AMP + ATP <-> 2 ADP  (cytosol)
   Genes: 1116119.3.849_17.peg

6. Adentylate Kinase (GTP), EC 2.7.4.10, 2.7.4.4
   AMP + GTP <-> ADP + GDP  (cytosol)
   Genes: 1116119.3.849_17.peg

7. Adenylate Cyclase, EC 4.6.1.1
   ATP -> 3,5-cyclic AMP(1-) + Diphosphate  (cytosol)
   Genes: (EC2719100_RS23260 or WP_000281680.1 or EC2719100_RS19490) or (EC2719100_RS23260 or EC2719100_RS19490 or WP_000281680.1)

8. 3, 5-Cyclic-Nucleotide Phosphodiesterase, EC 3.1.4.17, 3.1.4.53
   3,5-cyclic AMP(1-) + H2O -> AMP + H+  (cytosol)
   Genes: EC2719100_RS19375

9. ADPribose Diphosphatase, EC 3.6.1.13
   ADPribose + H2O -> AMP + 2 H+ + alpha-D-Ribose 5-phosphate  (cytosol)
   Genes: EC2719100_RS19385

10. AMP nucleosidase, EC 3.2.2.4
   AMP + H2O -> Adenine + alpha-D-Ribose 5-phosphate  (cytosol)
   Genes: EC2719100_RS12885 or WP_001060244.1

11. adenine deaminase, EC 3.5.4.2
   Adenine + H2O + H+ -> Hypoxanthine + Ammonium  (cytosol)
   Genes: WP_001065695.1 or EC2719100_RS22530

12. hypoxanthine dehydrogenase, EC 1.17.1.4
   H2O + Hypoxanthine + NAD+ -> H+ + NADH + Xanthine  (cytosol)
   Genes: EC2719100_RS18340 or EC2719100_RS18345 or EC2719100_RS18350

13. Purine-Nucleoside Phosphorylase (Xanthosine), EC 2.4.2.-, 2.4.2.1
   phosphate + xanthosine <-> alpha-D-Ribose 1-phosphate + Xanthine  (cytosol)
   Genes: EC2719100_RS01430 or WP_000224879.1

14. Purine-Nucleoside Phosphorylase (Adenosine), EC 2.4.2.1
   Adenosine + phosphate <-> Adenine + alpha-D-Ribose 1-phosphate  (cytosol)
   Genes: EC2719100_RS01430 or WP_000224879.1

15. Ap4A hydrolase, EC 3.6.1.41
   P(1),P(4)-bis(5-adenosyl) tetraphosphate(4-) + H2O -> 2 ADP + 2 H+  (cytosol)
   Genes: EC2719100_RS01810

16. 3, 5-Bisphosphate Nucleotidase, EC 3.1.3.7, 3.1.3.97
   H2O + adenosine 3,5-bismonophosphate(4-) -> AMP + phosphate  (cytosol)
   Genes: EC2719100_RS26285

17. 3,5-Cyclic-nucleotide 5-nucleotidohydrolase
   3,5-Cyclic nucleotide + H2O <-> Nucleoside 5-phosphate  (cytosol)
   Genes: EC2719100_RS19375

18. ATPcytidine 5-Phosphotransferase, EC 2.7.1.213, 2.7.1.48
   ATP + Cytidine -> ADP + CMP + H+  (cytosol)
   Genes: EC2719100_RS13410 or WP_001295424.1 or (WP_001383859.1 or EC2719100_RS17955)

19. cytidine kinase (GTP), EC 2.7.1.213, 2.7.1.48
   Cytidine + GTP -> CMP + GDP + H+  (cytosol)
   Genes: EC2719100_RS13410 or WP_001295424.1 or (EC2719100_RS17955 or WP_001383859.1)

20. Cytidylate Kinase (CMP), EC 2.7.4.14, 2.7.4.25
   ATP + CMP <-> ADP + CDP  (cytosol)
   Genes: EC2719100_RS06695 or WP_000125016.1

21. adenylate kinase (CTP)
   AMP + CTP <-> ADP + CDP  (cytosol)
   Genes: 1116119.3.849_17.peg

22. Nucleoside-Diphosphate Kinase (ATP:CDP), EC 2.7.4.6
   ATP + CDP <-> ADP + CTP  (cytosol)
   Genes: EC2719100_RS15685 or WP_000963837.1

23. dCTP deaminase, EC 3.5.4.13
   CTP + H2O + H+ -> Ammonium + UTP  (cytosol)
   Genes: EC2719100_RS13405 or WP_001234767.1

24. CTP Synthase (NH3), EC 6.3.4.2
   ATP + Ammonium + UTP -> ADP + CTP + 2 H+ + phosphate  (cytosol)
   Genes: EC2719100_RS17835 or (WP_000207683.1 or EC2719100_RS20090)

25. ribonucleoside-triphosphate reductase (CTP), EC 1.17.4.2
   CTP + Reduced thioredoxin -> dCTP + H2O + Oxidized thioredoxin  (cytosol)
   Genes: EC2719100_RS26395

26. adenylate kinase (dCTP)
   AMP + dCTP <-> ADP + dCDP  (cytosol)
   Genes: 1116119.3.849_17.peg

27. Cytidylate Kinase (dCMP), EC 2.7.4.13, 2.7.4.14, 2.7.4.25
   ATP + dCMP <-> ADP + dCDP  (cytosol)
   Genes: WP_000125016.1 or EC2719100_RS06695

28. Nucleoside-Diphosphate Kinase (ATP:dCDP), EC 2.7.4.6
   ATP + dCDP <-> ADP + dCTP  (cytosol)
   Genes: EC2719100_RS15685 or WP_000963837.1

29. dCTP deaminase, EC 3.5.4.13
   dCTP + H2O + H+ -> dUTP + Ammonium  (cytosol)
   Genes: WP_001234767.1 or EC2719100_RS13405

30. adenylate kinase (dUTP)
   AMP + dUTP <-> ADP + dUDP  (cytosol)
   Genes: 1116119.3.849_17.peg

31. Nucleoside-Diphosphate Kinase (ATP:dUDP), EC 2.7.4.6
   ATP + dUDP <-> ADP + dUTP  (cytosol)
   Genes: EC2719100_RS15685 or WP_000963837.1

32. ATP:dUMP Phosphotransferase, EC 3.2.1.18
   ATP + dUMP <-> ADP + dUDP  (cytosol)
   Genes: EC2719100_RS25225 or EC2719100_RS22430 or WP_001295237.1

33. UTPcytidine 5-phosphotransferase, EC 2.7.1.48
   Cytidine + UTP -> CMP + H+ + UDP  (cytosol)
   Genes: EC2719100_RS13410 or WP_001295424.1 or (WP_001383859.1 or EC2719100_RS17955)

34. Nucleoside-Diphosphate Kinase (ATP:UDP), EC 2.7.4.6
   ATP + UDP <-> ADP + UTP  (cytosol)
   Genes: 1116119.3.3128_16.peg

35. ribonucleoside-triphosphate reductase (UTP), EC 1.17.4.2
   Reduced thioredoxin + UTP -> dUTP + H2O + Oxidized thioredoxin  (cytosol)
   Genes: EC2719100_RS26395

36. Uridine triphosphate:AMP phosphotransferase, EC 2.7.4.10
   AMP + UTP <-> ADP + UDP  (cytosol)
   Genes: 1116119.3.849_17.peg

37. Ribonucleoside-Diphosphate Reductase (CDP), EC 1.17.4.1
   CDP + Reduced thioredoxin -> dCDP + H2O + Oxidized thioredoxin  (cytosol)
   Genes: EC2719100_RS14360 or (EC2719100_RS16740 and EC2719100_RS16750 and EC2719100_RS16745) or EC2719100_RS14355

38. Deoxyguanylate Kinase (dGMP:ATP), EC 2.7.4.12, 2.7.4.13, 2.7.4.8
   ATP + dGMP <-> ADP + dGDP  (cytosol)
   Genes: (EC2719100_RS25225 or EC2719100_RS22430 or WP_001295237.1) or (EC2719100_RS22430 or EC2719100_RS25225 or WP_001295237.1)

39. adenylate kinase (dGTP)
   AMP + dGTP <-> ADP + dGDP  (cytosol)
   Genes: 1116119.3.849_17.peg

40. Nucleoside-Diphosphate Kinase (ATP:dGDP), EC 2.7.4.6
   ATP + dGDP <-> ADP + dGTP  (cytosol)
   Genes: EC2719100_RS15685 or WP_000963837.1

41. Nucleoside triphosphate tripolyhydrolase, EC 3.1.5.1
   dGTP + H2O -> Deoxyguanosine + triphosphate(5-)  (cytosol)
   Genes: WP_000057093.1

42. adenylate kinase (Inorganic triphosphate), EC 2.7.4.3
   AMP + triphosphate(5-) <-> ADP + Diphosphate  (cytosol)
   Genes: WP_001220233.1 or EC2719100_RS04255

43. Deoxyuridine Kinase (ATP:Deoxyuridine), EC 2.7.1.145, 2.7.1.21
   ATP + Deoxyuridine -> ADP + dUMP + H+  (cytosol)
   Genes: (EC2719100_RS08740 or WP_000068078.1) or WP_001173673.1

44. Thymidylate Synthase, EC 2.1.1.45
   dUMP + 5,10-Methylenetetrahydrofolate -> 7,8-Dihydrofolate + dTMP  (cytosol)
   Genes: 1116119.3.3600_20.peg

45. DTMP Kinase, EC 2.7.4.12, 2.7.4.13, 2.7.4.9
   ATP + dTMP -> ADP + dTDP  (cytosol)
   Genes: WP_001257000.1 or EC2719100_RS07920

46. adenylate kinase (dTTP)
   AMP + dTTP <-> ADP + dTDP  (cytosol)
   Genes: 1116119.3.849_17.peg

47. Nucleoside-Diphosphate Kinase (ATP:dTDP), EC 2.7.4.6
   ATP + dTDP <-> ADP + dTTP  (cytosol)
   Genes: EC2719100_RS15685 or WP_000963837.1

48. Deoxyuridine Phosphorylase, EC 2.4.2.1, 2.4.2.2, 2.4.2.3, 2.4.2.4
   Deoxyuridine + phosphate <-> 2-Deoxy-D-ribose 1-phosphate + uracil  (cytosol)
   Genes: EC2719100_RS01430 or WP_000224879.1

49. guanosine-5-triphosphate,3-diphosphate diphosphatase, EC 3.6.1.40
   Guanosine 3-diphosphate 5-triphosphate + H2O -> H+ + phosphate + Guanosine 3,5-bis(diphosphate)  (cytosol)
   Genes: WP_001295254.1 or EC2719100_RS23115

50. guanosine-3,5-bis(diphosphate) 3-diphosphatase, EC 3.1.7.2
   H2O + Guanosine 3,5-bis(diphosphate) -> GDP + Diphosphate  (cytosol)
   Genes: EC2719100_RS22440 or EC2719100_RS17855

51. GTP:GTP guanylyltransferase
   2 GTP + H+ <-> Bis(5-guanosyl) tetraphosphate/GppppG + Diphosphate  (cytosol)
   Genes: WP_001375333.1

52. Inosine hydrolase, EC 3.2.2.8
   H2O + Inosine -> Hypoxanthine + D-ribose  (cytosol)
   Genes: EC2719100_RS13895 or EC2719100_RS01700

53. Nucleoside-Diphosphate Kinase (ATP:GDP), EC 2.7.4.6
   ATP + GDP <-> ADP + GTP  (cytosol)
   Genes: EC2719100_RS15685 or WP_000963837.1

54. Nucleoside-Diphosphate Kinase (ATP:DIDP), EC 2.7.4.6
   ATP + dIDP <-> ADP + dITP(4-)  (cytosol)
   Genes: WP_000963837.1

55. ATP:nucleoside-phosphate phosphotransferase
   ATP + Nucleoside phosphate <-> ADP + Nucleoside diphosphate  (cytosol)
   Genes: EC2719100_RS22430 or EC2719100_RS25225 or WP_001295237.1

56. 5-Nucleotidase (dAMP), EC 3.1.3.5, 3.1.3.89
   dAMP(2-) + H2O -> 2-deoxyadenosine + phosphate  (cytosol)
   Genes: EC2719100_RS04285

57. Deoxyadenosine Deaminase, EC 3.5.4.4
   2-deoxyadenosine + H2O + H+ -> Deoxyinosine + Ammonium  (cytosol)
   Genes: WP_000567485.1 or EC2719100_RS10975

58. 5-Nucleotidase (AMP), EC 3.1.3.5
   AMP + H2O -> Adenosine + phosphate  (cytosol)
   Genes: EC2719100_RS04285

59. Adenosine Kinase, EC 2.7.1.20, 2.7.1.74
   Adenosine + ATP -> ADP + AMP + H+  (cytosol)
   Genes: WP_001269520.1 or EC2719100_RS02075

60. 5-Nucleotidase (dGMP), EC 3.1.3.5, 3.1.3.89
   dGMP + H2O -> Deoxyguanosine + phosphate  (cytosol)
   Genes: EC2719100_RS04285

61. 3, 5-Cyclic-Nucleotide Phosphodiesterase, EC 3.1.4.17, 3.1.4.35
   3,5-cyclic GMP(1-) + H2O -> GMP + H+  (cytosol)
   Genes: EC2719100_RS19375

62. Guanylate Kinase (GMP:ATP), EC 2.7.4.8
   ATP + GMP <-> ADP + GDP  (cytosol)
   Genes: (EC2719100_RS22430 or EC2719100_RS25225 or WP_001295237.1) or (EC2719100_RS22430 or EC2719100_RS25225 or WP_001295237.1)

63. guanylate kinase (GMPdATP), EC 2.7.4.8
   dATP + GMP <-> dADP + GDP  (cytosol)
   Genes: WP_001295237.1 or EC2719100_RS25225 or EC2719100_RS22430

64. adenylate kinase (dATP)
   AMP + dATP <-> ADP + dADP  (cytosol)
   Genes: 1116119.3.849_17.peg

65. Nucleoside-Diphosphate Kinase (ATP:dADP), EC 2.7.4.6
   ATP + dADP <-> ADP + dATP  (cytosol)
   Genes: EC2719100_RS15685 or WP_000963837.1

66. ATP:AMP Phosphotransferase Ec:2.7.4.11
   ATP + dAMP(2-) <-> ADP + dADP  (cytosol)
   Genes: EC2719100_RS04255 or WP_001220233.1

67. GMP Reductase, EC 1.7.1.7
   GMP + 2 H+ + NADPH -> IMP + NADP+ + Ammonium  (cytosol)
   Genes: 1116119.3.403.peg

68. Adenylosuccinate Synthase, EC 6.3.4.4
   L-aspartate + GTP + IMP -> N6-(1,2-Dicarboxyethyl)-AMP + GDP + 2 H+ + phosphate  (cytosol)
   Genes: 1116119.3.5205.peg

69. IMP Dehydrogenase, EC 1.1.1.205
   H2O + IMP + NAD+ -> H+ + NADH + Xanthosine 5-phosphate  (cytosol)
   Genes: 1116119.3.3116_19.peg

70. GMP Synthase, EC 6.3.5.2
   ATP + L-glutamine + H2O + Xanthosine 5-phosphate -> AMP + L-glutamate + GMP + 2 H+ + Diphosphate  (cytosol)
   Genes: 1116119.3.3117_17.peg

71. 5-Nucleotidase (GMP), EC 3.1.3.5
   GMP + H2O -> Guanosine + phosphate  (cytosol)
   Genes: EC2719100_RS04285

72. Guanosine ribohydrolase, EC 3.2.2.1
   Guanosine + H2O -> Guanine + D-ribose  (cytosol)
   Genes: EC2719100_RS13895 or EC2719100_RS01700

73. guanosine kinase, EC 2.7.1.73
   ATP + Guanosine -> ADP + GMP + H+  (cytosol)
   Genes: EC2719100_RS04270

74. Guanosine Aminohydrolase, EC 3.5.4.15
   Guanosine + H2O + H+ <-> Ammonium + xanthosine  (cytosol)
   Genes: EC2719100_RS13190

75. Xanthosine hydrolase, EC 3.2.2.8
   H2O + xanthosine -> D-ribose + Xanthine  (cytosol)
   Genes: EC2719100_RS13895 or EC2719100_RS01700

76. 5-Nucleotidase (XMP), EC 3.1.3.5
   H2O + Xanthosine 5-phosphate -> phosphate + xanthosine  (cytosol)
   Genes: EC2719100_RS04285

77. Ribonucleoside-Diphosphate Reductase (ADP), EC 1.17.4.1
   ADP + Reduced thioredoxin -> dADP + H2O + Oxidized thioredoxin  (cytosol)
   Genes: EC2719100_RS14360 or (EC2719100_RS16745 and EC2719100_RS16750 and EC2719100_RS16740) or EC2719100_RS14355

78. Ribonucleoside-Diphosphate Reductase (GDP), EC 1.17.4.1
   GDP + Reduced thioredoxin -> dGDP + H2O + Oxidized thioredoxin  (cytosol)
   Genes: EC2719100_RS14360 or (EC2719100_RS16745 and EC2719100_RS16740 and EC2719100_RS16750) or EC2719100_RS14355

79. Ribonucleoside-Diphosphate Reductase (UDP), EC 1.17.4.1
   Reduced thioredoxin + UDP -> dUDP + H2O + Oxidized thioredoxin  (cytosol)
   Genes: EC2719100_RS14360 or (EC2719100_RS16745 and EC2719100_RS16750 and EC2719100_RS16740) or EC2719100_RS14355

80. ribonucleoside-triphosphate reductase (ATP), EC 1.17.4.2
   ATP + Reduced thioredoxin -> dATP + H2O + Oxidized thioredoxin  (cytosol)
   Genes: EC2719100_RS26395

81. ribonucleoside-triphosphate reductase (GTP), EC 1.17.4.2
   GTP + Reduced thioredoxin -> dGTP + H2O + Oxidized thioredoxin  (cytosol)
   Genes: EC2719100_RS26395

82. Sulfate Adenylyltransferase, EC 2.7.7.4
   ATP + H+ + sulfate -> 5-adenylyl sulfate(2-) + Diphosphate  (cytosol)
   Genes: 1116119.3.3412_9.peg or 1116119.3.3413_10.peg

83. Adenylyl-Sulfate Kinase, EC 2.7.1.25
   5-adenylyl sulfate(2-) + ATP -> ADP + H+ + Phosphoadenosine phosphosulfate  (cytosol)
   Genes: 1116119.3.3411.peg

84. Thymidine Kinase (ATP:Thymidine), EC 2.7.1.145, 2.7.1.21
   ATP + Thymidine -> ADP + dTMP + H+  (cytosol)
   Genes: (EC2719100_RS08740 or WP_000068078.1) or WP_001173673.1

85. UMP Kinase, EC 2.7.4.14, 2.7.4.22, 2.7.4.4
   ATP + UMP <-> ADP + UDP  (cytosol)
   Genes: (WP_001220233.1 or EC2719100_RS04255) or (WP_001295237.1 or EC2719100_RS25225 or EC2719100_RS22430)

86. ITPcytidine 5-phosphotransferase, EC 2.7.4.14
   Cytidine + ITP(3-) -> CMP + H+ + IDP(3-)  (cytosol)
   Genes: (WP_000125016.1 or EC2719100_RS06695) or (EC2719100_RS17955 or WP_001383859.1)

87. Nucleoside-Diphosphate Kinase (ATP:IDP), EC 2.7.4.6
   ATP + IDP(3-) <-> ADP + ITP(3-)  (cytosol)
   Genes: EC2719100_RS15685 or WP_000963837.1

Subsystem: Nucleotide interconversion